MetaCyc:flavin biosynthesis I (bacteria and plants) in an organism or community that the file does not name
Subsystem of Model Exported from COBRA Toolbox (emilpaulitz/PCM), a genome-scale metabolic model of an organism or community that the file does not name. It holds 7 reactions and 4 genes.

- 2 6,7-Dimethyl-8-(D-ribityl)lumazine + 249.516 prot_G00555 -> Riboflavin + 5-Amino-6-(1-D-ribitylamino)uracil in the chloroplast. riboflavin synthase; 2.5.1.9, encoded by ATAre_6_2G20460. Rhea 20772, 20773; KEGG R00066; MetaNetX MNXR198700.
- Orthophosphate + 2 H+, proton + 5-Amino-6-(1-D-ribitylamino)uracil + 3.51776 prot_G01119 -> H2O, water + 5-Amino-6-(5'-phospho-D-ribitylamino)uracil in the chloroplast. 5-amino-6-(5-phospho-D-ribitylamino)uracil phosphohydrolase (reversible) (EC 3.1.3.104), encoded by ATAre_6_4G18720. Rhea 25197, 25198; KEGG R07280; MetaNetX MNXR198898.
- 4 H2O, water + Guanosine triphosphate + 0.031668 prot_G01366 -> 2 Orthophosphate + Formate + H+, proton + 2,5-Diamino-6-(5-phospho-D-ribosylamino)pyrimidin-4(3H)-one in the chloroplast. GTP 7,8-8,9-dihydrolase (diphosphate-forming) (EC 3.5.4.25), encoded by ATAre_6_5G62260. Rhea 23704, 23705; KEGG R00425; MetaNetX MNXR198475.
- 2 Orthophosphate + Formate + H+, proton + 2,5-Diamino-6-(5-phospho-D-ribosylamino)pyrimidin-4(3H)-one + 0.031668 prot_G01366 -> 4 H2O, water + Guanosine triphosphate in the chloroplast. GTP 7,8-8,9-dihydrolase (diphosphate-forming) (reversible) (EC 3.5.4.25), encoded by ATAre_6_5G62260. Rhea 23704, 23705; KEGG R00425; MetaNetX MNXR198475.
- H2O, water + H+, proton + 2,5-Diamino-6-(5-phospho-D-ribosylamino)pyrimidin-4(3H)-one + 2.45655 prot_G01096 -> 5-Amino-6-(5'-phosphoribosylamino)uracil + Ammonia in the chloroplast. diaminohydroxyphosphoribosylaminopyrimidine deaminase; 3.5.4.26, encoded by ATAre_6_4G27950. Rhea 21868, 21869; KEGG R03459; MetaNetX MNXR198551.
- NADPH + H+, proton + 5-Amino-6-(5'-phosphoribosylamino)uracil + 1.68096 prot_G01096 -> NADP+ + 5-Amino-6-(5'-phospho-D-ribitylamino)uracil in the chloroplast. aminodioxyphosphoribosylaminopyrimidine reductase; 1.1.1.193, encoded by ATAre_6_4G27950. Rhea 17845, 17846; KEGG R03458; MetaNetX MNXR198874.
- H2O, water + 5-Amino-6-(5'-phospho-D-ribitylamino)uracil + 3.51776 prot_G01119 -> Orthophosphate + 2 H+, proton + 5-Amino-6-(1-D-ribitylamino)uracil in the chloroplast. 5-amino-6-(5-phospho-D-ribitylamino)uracil phosphohydrolase (EC 3.1.3.104), encoded by ATAre_6_4G18720. Rhea 25197, 25198; KEGG R07280; MetaNetX MNXR198898.